Pyruvate metabolism - Chlamydia psittaci CP3
KEGG pathway cpsc00620
Organism: Chlamydia psittaci CP3 (Prokaryotes > Bacteria > Chlamydiota > Chlamydia)
Genes are placed on KEGG's reference pathway by orthology. The organism may not use every step.
Class: Metabolism > Carbohydrate metabolism

## Pyruvate oxidation, pyruvate => acetyl-CoA (module M00307, complete in this genome)
(1) Pyruvate + Thiamin diphosphate => 2-(alpha-Hydroxyethyl)thiamine diphosphate. Pyruvate + Thiamin diphosphate <=> 2-(alpha-Hydroxyethyl)thiamine diphosphate + CO2 (R00014, EC 1.2.4.1). Catalysed by pyruvate dehydrogenase E1 component subunit alpha: pdhA (B711_0554); pyruvate dehydrogenase E1 component subunit beta: pdhB (B711_0553).
(2) 2-(alpha-Hydroxyethyl)thiamine diphosphate + Enzyme N6-(lipoyl)lysine <=> [Dihydrolipoyllysine-residue acetyltransferase] S-acetyldihydrolipoyllysine + Thiamin diphosphate (R03270, EC 1.2.4.1). Catalysed by pyruvate dehydrogenase E1 component subunit alpha: pdhA; pyruvate dehydrogenase E1 component subunit beta: pdhB.
(3) [Dihydrolipoyllysine-residue acetyltransferase] S-acetyldihydrolipoyllysine <=> Acetyl-CoA + Enzyme N6-(dihydrolipoyl)lysine. Acetyl-CoA + Enzyme N6-(dihydrolipoyl)lysine <=> CoA + [Dihydrolipoyllysine-residue acetyltransferase] S-acetyldihydrolipoyllysine (R02569, EC 2.3.1.12). Catalysed by pyruvate dehydrogenase E2 component (dihydrolipoyllysine-residue acetyltransferase): B711_0552.
  Alternative to steps 1-3: Pyruvate => Acetyl-CoA. Pyruvate + CoA + NAD+ <=> Acetyl-CoA + CO2 + NADH + H+ (R00209, EC 1.2.1.104). Catalysed by pyruvate dehydrogenase E1 component subunit alpha: pdhA; pyruvate dehydrogenase E1 component subunit beta: pdhB; dihydrolipoyl dehydrogenase: lpdA (B711_1065); pyruvate dehydrogenase E2 component (dihydrolipoyllysine-residue acetyltransferase): B711_0552.
(4) Enzyme N6-(dihydrolipoyl)lysine <=> Enzyme N6-(lipoyl)lysine. Enzyme N6-(dihydrolipoyl)lysine + NAD+ <=> Enzyme N6-(lipoyl)lysine + NADH + H+ (R07618, EC 1.8.1.4). Catalysed by dihydrolipoyl dehydrogenase: lpdA.

## Further reactions
  Oxaloacetate <=> (S)-Malate. (S)-Malate + NAD+ <=> Oxaloacetate + NADH + H+ (R00342, EC 1.1.1.37). Catalysed by malate dehydrogenase: mdh (B711_0843).
  Phosphoenolpyruvate => Pyruvate. ATP + Pyruvate <=> ADP + Phosphoenolpyruvate (R00200, EC 2.7.1.40). Catalysed by pyruvate kinase: pyk (B711_0781).
  Acetyl-CoA => Malonyl-CoA. ATP + Acetyl-CoA + HCO3- <=> ADP + Orthophosphate + Malonyl-CoA (R00742, EC 6.4.1.2). Catalysed by acetyl-CoA carboxylase, biotin carboxylase subunit: accC (B711_0640); acetyl-CoA carboxylase carboxyl transferase subunit alpha: accA (B711_0440); acetyl-CoA carboxylase carboxyl transferase subunit beta: B711_0400; acetyl-CoA carboxylase biotin carboxyl carrier protein: B711_0638.
  Phosphoenolpyruvate => Pyruvate. Nucleoside triphosphate + Pyruvate <=> NDP + Phosphoenolpyruvate (R02320, EC 2.7.1.40). Catalysed by pyruvate kinase: pyk.
  Oxaloacetate <=> Phosphoenolpyruvate. GTP + Oxaloacetate <=> GDP + Phosphoenolpyruvate + CO2 (R00431, EC 4.1.1.32). Catalysed by phosphoenolpyruvate carboxykinase (GTP): B711_1044.
  Oxaloacetate <=> Phosphoenolpyruvate. ITP + Oxaloacetate <=> IDP + Phosphoenolpyruvate + CO2 (R00726, EC 4.1.1.32). Catalysed by phosphoenolpyruvate carboxykinase (GTP): B711_1044.
  (S)-Malate <=> Fumarate. (S)-Malate <=> Fumarate + H2O (R01082, EC 4.2.1.2). Catalysed by fumarate hydratase, class II: fumC (B711_0858).

## Compounds on the reference map, across all species
Pyruvate; Acetyl-CoA; Acetate; Oxaloacetate; Succinate; Formate; Thiamin diphosphate; Phosphoenolpyruvate; Malonyl-CoA; Acetaldehyde; Fumarate; (S)-Malate; (S)-Lactate; Acetyl phosphate; (R)-Lactate; Acetoacetyl-CoA; (S)-Lactaldehyde; Ethanol; Methylglyoxal; (R)-Lactaldehyde; (R)-2-Hydroxybutane-1,2,4-tricarboxylate; (R)-2-Ethylmalate; alpha-Isopropylmalate; Acetylenedicarboxylate; (R)-S-Lactoylglutathione; 2-Hydroxyethylenedicarboxylate; 2-(alpha-Hydroxyethyl)thiamine diphosphate; Acetyl adenylate; 2-Propylmalate; Enzyme N6-(lipoyl)lysine; Enzyme N6-(dihydrolipoyl)lysine; [Dihydrolipoyllysine-residue acetyltransferase] S-acetyldihydrolipoyllysine

## Modules complete in this genome
  Pyruvate oxidation, pyruvate => acetyl-CoA (M00307)

## Related pathways
  Glycolysis / Gluconeogenesis; Citrate cycle (TCA cycle); Fatty acid biosynthesis; Alanine, aspartate and glutamate metabolism; Glycine, serine and threonine metabolism; Valine, leucine and isoleucine biosynthesis; Lysine biosynthesis; Glyoxylate and dicarboxylate metabolism; Propanoate metabolism; Nicotinate and nicotinamide metabolism
